One subsystem of Path2Models BMID000000142188, a genome-scale metabolic model of Calothrix sp. PCC 7507: 4 reactions and 4 genes.
The model assigns no subsystems; reactions are grouped by the KEGG pathway of their KEGG reaction, so a group may be only a fragment of its pathway. Arrows are two-way because the pipeline did not curate directions.

1. R08034, EC 1.12.7.2, 1.12.99.6, 1.2.7.1, 1.2.7.4, 1.2.99.2, 2.1.1.245
   2,4-Diamino-6-nitrotoluene <=> 2,4-Diamino-6-hydroxylaminotoluene  (intracellular)
   Genes: Cal7507_0142 or Cal7507_0143
   KEGG R08034

2. R08042, EC 1.-.-.-
   H2O + 2-hydroxylamino-4,6-dinitrotoluene + 2 NAD(+) <=> 2 H(+) + 2 NADH(2-) + 2,4,6-trinitrotoluene  (intracellular)
   Genes: Cal7507_3667 or Cal7507_3975
   KEGG R08042

3. R08017, EC 1.-.-.-
   2 H(+) + 2 NADH(2-) + 2,4,6-trinitrotoluene <=> 4-hydroxylamino-2,6-dinitrotoluene + H2O + 2 NAD(+)  (intracellular)
   Genes: Cal7507_3667 or Cal7507_3975
   KEGG R08017

4. R08014, EC 1.-.-.-, 1.7.1.-
   2 H(+) + 2,4,6-trinitrotoluene + 2 NADPH <=> 4-hydroxylamino-2,6-dinitrotoluene + H2O + 2 NADP(+)  (intracellular)
   Genes: Cal7507_3667 or Cal7507_3975
   KEGG R08014

Genes: Cal7507_0142, Cal7507_0143, Cal7507_3667, Cal7507_3975

Subsystem: Nitrotoluene degradation